One subsystem of Lactobacillus rhamnosus LMS2-1 (Tjmoutinho/Lactobacillus), a genome-scale metabolic model of Lacticaseibacillus rhamnosus: 3 reactions and 2 genes.
The model file names no subsystems; reactions are grouped by the subsystem or pathway that their identifiers have in BiGG, VMH, KEGG or MetaCyc, so a group may be only a fragment of its pathway.

reaction | equation | compartment | EC | gene rule | PMID
ATP:riboflavin 5'-phosphotransferase | ATP + Riboflavin ⇌ ADP + FMN + H+ | cytosol | 2.7.1.26 | 525361_._3_._peg_._552 and 525361_._3_._peg_._552 | -
ATP:FMN adenylyltransferase | ATP + FMN → PPi + FAD | cytosol | 2.7.7.2 | 525361_._3_._peg_._552 and 525361_._3_._peg_._552 | -
2,5-Diamino-6-hydroxy-4-(5-phosphoribosylamino)-pyrimidine 2-aminohydrolase | H2O + H+ + 2,5-Diamino-6-(5'-phosphoribosylamino)-4-pyrimidineone → NH3 + 5-Amino-6--5-phosphoribosylaminouracil | cytosol | 3.5.4.26 | 525361_._3_._peg_._100 | -

Subsystem: Riboflavin metabolism